Streptomycin biosynthesis - Escherichia coli O81 ED1a (commensal)
KEGG pathway ecq00521
Organism: Escherichia coli O81 ED1a (commensal) (Prokaryotes > Bacteria > Enterobacteria > Escherichia)
Derived from the reference map by orthology, which does not show that the pathway is active here.
Class: Metabolism > Biosynthesis of other secondary metabolites

Streptomycin is an aminocyclitol-aminoglycoside antibiotic produced by Streptomyces griseus. Streptomycin consists of aminocyclitol (streptidine), 6-deoxyhexose (streptose), and N-methyl-L-glucosamine moieties, which are formed by independent biosynthetic pathways. All of the moieties are derived from D-glucose. The streptidine moiety is synthesized via myo-inositol, which is then oxidized at C-1 and transaminated to give scyllo-inosamine. After phosphorylation, the compound is transamidinated by arginine. The same procedure is repeated at the C-3 position. The streptose moiety is made from D-glucose via a dTDP-glucose pathway. The exact biosynthetic route for the N-methyl-L-glucosamine moiety is unknown, though the biosynthetic gene cluster have been proposed.

dTDP-L-Rha biosynthesis, Glc-1P => dTDP-L-Rha (module M00793, partly present):
Step 1: D-Glucose 1-phosphate => dTDP-glucose. dTTP + D-Glucose 1-phosphate <=> Diphosphate + dTDP-glucose (R02328, EC 2.7.7.24). Catalysed by glucose-1-phosphate thymidylyltransferase: rffH (ECED1_4474).
Step 2: dTDP-glucose => dTDP-4-oxo-6-deoxy-D-glucose. dTDP-glucose <=> dTDP-4-oxo-6-deoxy-D-glucose + H2O (R06513, EC 4.2.1.46). Catalysed by dTDP-glucose 4,6-dehydratase: rffG (ECED1_4473).
Step 3: dTDP-4-oxo-6-deoxy-D-glucose => dTDP-4-dehydro-beta-L-rhamnose. Reaction R06514. No gene is listed for this step.
Step 4: dTDP-4-dehydro-beta-L-rhamnose => dTDP-L-rhamnose. Reaction R02777. No gene is listed for this step.

Further reactions:
* D-Glucose 1-phosphate <=> D-Glucose 6-phosphate (R08639, EC 5.4.2.2). Catalysed by phosphoglucomutase: pgm (ECED1_0670).
* 1D-myo-Inositol 3-phosphate => myo-Inositol. 1D-myo-Inositol 3-phosphate + H2O <=> myo-Inositol + Orthophosphate (R01187, EC 3.1.3.25). Catalysed by myo-inositol-1(or 4)-monophosphatase: suhB (ECED1_2964).
* myo-Inositol => 2,4,6/3,5-Pentahydroxycyclohexanone. myo-Inositol + NAD+ <=> 2,4,6/3,5-Pentahydroxycyclohexanone + NADH + H+ (R01183, EC 1.1.1.18). Catalysed by myo-inositol 2-dehydrogenase / D-chiro-inositol 1-dehydrogenase: iolG (ECED1_0304), ECED1_0315.
* D-Glucose => D-Glucose 6-phosphate. ATP + D-Glucose <=> ADP + D-Glucose 6-phosphate (R00299, EC 2.7.1.2). Catalysed by glucokinase: glk (ECED1_2835).
